Lactobacillus jensenii strain TL2937 (Tjmoutinho/Lactobacillus): Primary bile acid biosynthesis
Organism: Lactobacillus jensenii
6 reactions and 2 genes.
The model file names no subsystems; reactions are grouped by the subsystem or pathway that their identifiers have in BiGG, VMH, KEGG or MetaCyc, so a group may be only a fragment of its pathway.

1. chenodeoxycholoyltaurine amidohydrolase, EC 3.5.1.24, 3.5.1.74
   H2O + Taurochenodeoxycholate <-> Taurine + Chenodiol  (cytosol)
   Genes: 109790_._30_._peg_._368

2. Taurocholate amidohydrolase, EC 3.5.1.24
   H2O + Taurocholate <-> Taurine + Cholate  (cytosol)
   Genes: 109790_._30_._peg_._368

3. Glycocholate amidohydrolase, EC 3.5.1.24
   H2O + Glycocholate <-> Glycine + Cholate  (cytosol)
   Genes: 109790_._30_._peg_._368

4. Glycochenodeoxycholate amidohydrolase, EC 3.5.1.24
   H2O + Glycochenodeoxycholate <-> Glycine + Chenodiol  (cytosol)
   Genes: 109790_._30_._peg_._368

5. 3alpha,7alpha,12alpha,24-tetrahydroxy-5beta-cholestanoyl-CoA:NAD+ oxidoreductase, EC 1.1.1.35
   NAD + 3alpha,7alpha,12alpha,24-Tetrahydroxy-5beta-cholestanoyl-CoA <-> NADH + H+ + 3alpha,7alpha,12alpha-Trihydroxy-5beta-24-oxocholestanoyl-CoA  (cytosol)
   Genes: 109790_._30_._peg_._438

6. 3alpha,7alpha,24-trihydroxy-5beta-cholestanoyl-CoA:NAD+ oxidoreductase, EC 1.1.1.35
   NAD + 3alpha,7alpha,24-Trihydroxy-5beta-cholestanoyl-CoA <-> NADH + H+ + 3alpha,7alpha-Dihydroxy-5beta-24-oxocholestanoyl-CoA  (cytosol)
   Genes: 109790_._30_._peg_._438

Genes: 109790_._30_._peg_._368, 109790_._30_._peg_._438